Fischerella-sp-NIES-3754 (paromita98/RECONSTRUCTION-OF-GENOME-SCALE-METABOLIC-MODEL): aerobic respiration III (alternative oxidase pathway)
Organism: an organism or community that the file does not name
9 reactions and 8 genes.

1. quinone reductase (rxn05747_c0), EC 1.6.5.2
   H+ + NADH + Menaquinone 7 => NAD + mql7  (cytosol)

2. NADH:ubiquinone oxidoreductase (rxn06108_c0), EC 1.6.5.9
   H+ + NADH + Q => NAD + QH2  (cytosol)
   Genes: (NZ_AP017305_1_1422568_1421348 or NZ_AP017305_1_3721052_3722206 or NZ_AP017305_1_4397367_4396132 or NZ_AP017305_1_58048_59544) and NZ_AP017305_1_3435834_3434923 and NZ_AP017305_1_4293958_4295202 and NZ_AP017305_1_55696_57768

3. fumarate reductase (rxn08527_c0), EC 1.3.5.1
   Fumarate + Menaquinol 8 => Succinate + Menaquinone 8  (cytosol)

4. fumarate reductase complex (i.e. FRD, involved in anaerobic respiration, repressed in aerobic respiration) (rxn09272_c0), EC 1.3.5.1
   Succinate + Ubiquinone-8 => Fumarate + Ubiquinol-8  (cytosol)
   Genes: NZ_AP017305_1_199129_200775

5. fumarate reductase (rxn08528_c0), EC 1.3.5.1
   Fumarate + 2-Demethylmenaquinol 8 => Succinate + 2-Demethylmenaquinone 8  (cytosol)

6. Succinic dehydrogenase (rxn09417_c0), EC 1.3.5.1
   Succinate + Ubiquinone-6 => Fumarate + Ubiquinol-6  (cytosol)
   Genes: NZ_AP017305_1_199129_200775

7. succinate dehydrogenase (menaquinol 7:0 proton) (rxn13706_c0), EC 1.3.5.1
   Fumarate [cytosol] + mql7 [extracellular space] <=> Succinate [cytosol] + Menaquinone 7 [extracellular space]

8. succinate dehydrogenase (methylmenaquinol 7: 0proton) (rxn13707_c0), EC 1.3.5.1
   Fumarate [cytosol] + methymenaquinol 7 [extracellular space] => Succinate [cytosol] + methylmenaquinone 7 [extracellular space]

9. quinone reductase (rxn08976_c0), EC 1.6.5.2
   H+ + NADH + 2-Demethylmenaquinone 8 => NAD + 2-Demethylmenaquinol 8  (cytosol)